Vitamin B6 metabolism in Staphylococcus epidermidis NIHLM015
Subsystem of AGORA2 Staphylococcus epidermidis NIHLM015, a genome-scale metabolic model of Staphylococcus epidermidis NIHLM015, version 2.01. It holds 6 reactions and 9 genes.

1. 4-Hydroxy-L-threonine synthase (4HTHRS), EC 4.2.3.1
   Water + O-Phospho-4-hydroxy-L-threonine -> 4-Hydroxy-L-threonine + hydrogenphosphate  (cytosol)
   Genes: HMPREF9978_RS07905 or WP_002491321.1

2. Erythronate 4-phosphate (4per) dehydrogenase (PERD), EC 1.1.1.290
   4-Phospho-D-erythronate + Nicotinamide adenine dinucleotide <-> proton + Nicotinamide adenine dinucleotide - reduced + 2-Oxo-3-hydroxy-4-phosphobutanoate  (cytosol)
   Genes: 979216.3.1102_4.peg or 979216.3.1241_4.peg

3. Pyridoxine biosynthesis glutamine amidotransferase (PLPS), EC 2.4.2.-
   Glyceraldehyde 3-phosphate + L-glutamine + D-ribulose 5-phosphate(2-) -> L-glutamate + 3 Water + proton + hydrogenphosphate + Pyridoxal 5-phosphate  (cytosol)
   Genes: HMPREF9978_RS11460 or HMPREF9978_RS11465

4. Pyridoxamine Kinase (PYDAMK), EC 2.7.1.35
   ATP + Pyridoxamine -> ADP + proton + Pyridoxamine 5-phosphate  (cytosol)
   Genes: WP_002475747.1 or HMPREF9978_RS07900

5. Pyridoxal Kinase (PYDXK), EC 2.7.1.35
   ATP + Pyridoxal -> ADP + proton + Pyridoxal 5-phosphate  (cytosol)
   Genes: 979216.3.68_12.peg

6. Pyridoxine Kinase (PYDXNK), EC 2.7.1.35
   ATP + Pyridoxine -> ADP + proton + Pyridoxine 5-phosphate  (cytosol)
   Genes: HMPREF9978_RS07900 or WP_002475747.1

Genes: HMPREF9978_RS07905, WP_002491321.1, 979216.3.1102_4.peg, 979216.3.1241_4.peg, HMPREF9978_RS11460, HMPREF9978_RS11465, WP_002475747.1, HMPREF9978_RS07900, 979216.3.68_12.peg